Transport in Clostridium acetobutylicum ATCC 824
Subsystem of Lee2008 - Genome-scale metabolic network of Clostridium acetobutylicum (iJL432) (andreastallvik/BIOTBT3900), a genome-scale metabolic model of Clostridium acetobutylicum ATCC 824. It holds 5 reactions and 16 genes.
The model file names no subsystems; reactions are grouped by the subsystem or pathway that their identifiers have in BiGG, VMH, KEGG or MetaCyc, so a group may be only a fragment of its pathway.

1. D-glucose transport via PEP:Pyr PTS
   GLC Ext + PEP → G6P + PYR  (cell)
   Genes: CA_C0570 or (CA_C2995 and CA_C3425 and CA_C3427 and CA_C1820 and CA_C3087)

2. D-fructose transport via PEP:Pyr PTS
   FRU Ext + PEP → F1P + PYR  (cell)
   Genes: CA_C1457 and CA_C1458 and CA_C1459 and CA_C1460 and CA_C1820 and CA_C3087 Closed in the default model.

3. Mannitol transport via PEP:Pyr PTS
   MNL Ext + PEP → MNL1P + PYR  (cell)
   Genes: CA_C0154 and CA_C0156 and CA_C1820 and CA_C3087 Closed in the default model.

4. D-mannose transport via PEP:Pyr PTS
   MAN Ext + PEP → MAN6P + PYR  (cell)
   Genes: (CA_C1457 and CA_C1458 and CA_C1459 and CA_C1460 and CA_C1820 and CA_C3087) or CA_P0066 or CA_P0067 or CA_P0068 Closed in the default model.

5. Maltose transport via PEP:Pyr PTS
   MALT Ext + PEP → MALT6P + PYR  (cell)
   Genes: CA_C0532 or CA_C1820 or CA_C3087 Closed in the default model.

Genes: CA_C0570, CA_C2995, CA_C3425, CA_C3427, CA_C1820, CA_C3087, CA_C1457, CA_C1458, CA_C1459, CA_C1460, CA_C0154, CA_C0156, CA_P0066, CA_P0067, CA_P0068, CA_C0532